One subsystem of AGORA2 Enterococcus faecalis B4267, a genome-scale metabolic model of Enterococcus faecalis B4267, version 2.01: 7 reactions and 9 genes.

- L-arabinitol + NADP+ <-> L-arabinose + H+ + NADPH in the cytosol. L-arabinitol:NADP oxidoreductase (EC 1.1.1.21), encoded by SQE_RS06535 or SQE_RS09025.
- D-Mannonate -> 2-Dehydro-3-deoxy-D-gluconate + H2O in the cytosol. D-mannonate hydrolyase (EC 4.2.1.8), encoded by SQE_RS18565.
- 2-Dehydro-3-deoxy-D-gluconate + ATP -> 2-Dehydro-3-deoxy-D-gluconate 6-phosphate + ADP + H+ in the cytosol. 2-dehydro-3-deoxygluconokinase (EC 2.7.1.178, 2.7.1.45), encoded by SQE_RS20340 or SQE_RS14440.
- L-Ribulose 5-phosphate <-> L-Xylulose 5-phosphate in the cytosol. L-ribulose-5-phosphate 3-epimerase (EC 5.1.3.22, 5.-.-.-), encoded by 1157404.3.3045_38.peg.
- L-Ribulose 5-phosphate <-> D-xylulose 5-phosphate(2-) in the cytosol. L-ribulose-phosphate 4-epimerase (EC 5.1.3.4), encoded by SQE_RS08995.
- ATP + L-xylulose <-> ADP + H+ + L-Xylulose 1-phosphate in the cytosol. Rhamnulokinase (EC 2.7.1.5), encoded by SQE_RS20380.
- aldehydo-D-xylose <-> D-xylulose in the cytosol. xylose isomerase (EC 5.3.1.5), encoded by SQE_RS06180.

Subsystem: Pentose and glucuronate interconversions